One subsystem of 89014.75 (emmamglass/ProbioticsAndWomensHealth), a genome-scale metabolic model of Blautia luti: 6 reactions and 10 genes.
The model file names no subsystems; reactions are grouped by the subsystem or pathway that their identifiers have in BiGG, VMH, KEGG or MetaCyc, so a group may be only a fragment of its pathway.
Gene identifiers with a prefix, such as pstg:E8M01_18255, appear to be sequence matches in KEGG and can belong to other species.

1. vanillin:NAD oxidoreductase, EC 1.2.1.67
   Vanillin + H2O + NAD <-> Vanillate + NADH + 2 H+  (cytosol)
   Genes: pstg:E8M01_18255 or phr:C6569_00880

2. Benzoyl phosphate phosphohydrolase, EC 3.6.1.7
   Benzoyl phosphate + H2O -> Phosphate + H+ + Benzoate  (cytosol)
   Genes: swa:A284_06630 or blab:EYS05_04260

3. Acylamide aminohydrolase, EC 3.5.1.4
   Benzamide + H2O -> NH3 + Benzoate  (cytosol)
   Genes: lagg:B0E33_10030 or vei:Veis_0353

4. 4-Hydroxybenzoate Carboxy-Lyase (Phenol-Forming), EC 4.1.1.61
   4-Hydroxybenzoate + H+ -> Phenol + CO2  (cytosol)
   Genes: mgra:A4G16_04650

5. (S)-2-Hydroxy-2-Phenylacetate:Acceptor 2-Oxidoreductase, EC 1.1.99.31
   (S)-Mandelate + FMN <-> Benzoylformate + FMNH2  (cytosol)
   Genes: bhm:D558_0941

6. 4-Nitrophenylphosphatase, EC 3.1.3.1, 3.1.3.2, 3.1.3.41
   4-Nitrophenyl phosphate + H2O <-> PNP + Phosphate  (cytosol)
   Genes: cbei:LF65_03167 or mej:Q7A_2497

Subsystem: Aminobenzoate degradation